One subsystem of Generated by homology with MetaCyc database (JunGeng/Microbiota-D3), a genome-scale metabolic model of Clostridium sp. HGF2: 6 reactions and 7 genes.

1. N-acetylglucosamine-6-phosphate deacetylase, EC 3.5.1.25
   N-Acetyl-D-glucosamine 6-phosphate + H2O => acetate + D-Glucosamine phosphate  (system)
   Genes: WP_009269484.1 or WP_009270202.1

2. phosphoglucosamine mutase, EC 5.4.2.10
   D-Glucosamine phosphate <=> alpha-D-glucosamine 1-phosphate  (system)
   Genes: WP_009588565.1

3. glucosamine-1-phosphate N-acetyltransferase;glucosamine-1-phosphate acetyltransferase, EC 2.3.1.157
   acetyl-CoA + alpha-D-glucosamine 1-phosphate => coenzyme A + N-acetyl-alpha-D-glucosamine 1-phosphate + H+  (system)
   Genes: WP_008818105.1

4. UDP-N-acetylglucosamine pyrophosphorylase;N-acetylglucosamine-1-phosphate uridylyltransferase;N-acetylglucosamine-1-phosphate uridyltransferase;UDP-N-acetylglucosamine diphosphorylase, EC 2.7.7.23
   N-acetyl-alpha-D-glucosamine 1-phosphate + H+ + UTP => diphosphate + UDP-N-acetyl-alpha-D-glucosamine  (system)
   Genes: WP_008818105.1

5. UDP-N-acetylglucosamine 1-carboxyvinyltransferase;UDP-N-acetylglucosamine enolpyruvyl transferase, EC 2.5.1.7
   phosphoenolpyruvate + UDP-N-acetyl-alpha-D-glucosamine => phosphate + UDP-N-acetyl-alpha-D-glucosamine-enolpyruvate  (system)
   Genes: WP_002606828.1

6. UDP-N-acetylenolpyruvylglucosamine reductase;UDP-N-acetylenolpyruvoylglucosamine reductase, EC 1.3.1.98
   NADPH + H+ + UDP-N-acetyl-alpha-D-glucosamine-enolpyruvate => NADP+ + UDP-N-acetyl-alpha-D-muramate  (system)
   Genes: WP_002610497.1 or WP_035303013.1

Subsystem: anhydromuropeptides recycling I